# Pentose and glucuronate interconversions - Mycobacterium tuberculosis CCDC5079
KEGG pathway mte00040
Organism: Mycobacterium tuberculosis CCDC5079 (Prokaryotes > Bacteria > Actinomycetota > Mycobacterium)
Genes are placed on KEGG's reference pathway by orthology. The organism may not use every step.
Class: Metabolism > Carbohydrate metabolism

Reactions:
* UDP-glucose <=> UDP-glucuronate. UDP-glucose + H2O + 2 NAD+ <=> UDP-glucuronate + 2 NADH + 2 H+ (R00286, EC 1.1.1.22). Catalysed by UDPglucose 6-dehydrogenase: CCDC5079_0300.
* D-Xylulose <=> D-Xylulose 5-phosphate. ATP + D-Xylulose <=> ADP + D-Xylulose 5-phosphate (R01639, EC 2.7.1.17). Catalysed by xylulokinase: CCDC5079_0675.
* D-Glucose 1-phosphate => UDP-glucose. UTP + D-Glucose 1-phosphate <=> Diphosphate + UDP-glucose (R00289, EC 2.7.7.9). Catalysed by UTP--glucose-1-phosphate uridylyltransferase: CCDC5079_0917.
* D-Ribulose 5-phosphate <=> D-Xylulose 5-phosphate (R01529, EC 5.1.3.1). Catalysed by ribulose-phosphate 3-epimerase: CCDC5079_1307.
* D-Ribulose 1-phosphate <=> Glycerone phosphate + Glycolaldehyde (R12696, EC 4.1.2.17). Catalysed by L-fuculose-phosphate aldolase: CCDC5079_0673.
